Phosphonate and phosphinate metabolism in an organism or community that the file does not name
Subsystem of S32_minglc_871_04-11-2021 (andreas-wagner-uzh/community-assembly-2022), a genome-scale metabolic model of an organism or community that the file does not name. It holds 3 reactions.
The model file names no subsystems; reactions are grouped by the subsystem or pathway that their identifiers have in BiGG, VMH, KEGG or MetaCyc, so a group may be only a fragment of its pathway.

1. 3-phosphonopyruvate carboxy-lyase
   3-Phosphonopyruvate -> CO2 + Phosphonoacetaldehyde  (cytosol)

2. rxn02844
   L-Glutamate + 3-Phosphonopyruvate -> 2-Oxoglutarate + Phosphonoalanine  (cytosol)

3. rxn11734
   H2O + 3-Phosphonopyruvate <-> Phosphate + Pyruvate  (cytosol)